stearate biosynthesis II (bacteria and plants) in an organism or community that the file does not name
Subsystem of GCA_000165735.1 (dienerlab/2026_strain_course), a genome-scale metabolic model of an organism or community that the file does not name. It holds 66 reactions and 7 genes.

- H+ + NADH + But-2-enoyl-[acyl-carrier protein] -> NAD + Butyryl-ACP in the cytosol. Butyryl-[acyl-carrier protein]:malonyl-CoA C-acyltransferase(decarboxylating, oxoacyl- and enoyl-reducing) (EC 2.3.1.85, 2.3.1.86), encoded by GL538208_1_295.
- H+ + Butyryl-ACP + Malonyl-acyl-carrierprotein- -> CO2 + 3-Oxohexanoyl-[acp] + ACP in the cytosol. butyryl-[acyl-carrier protein]:malonyl-[acyl-carrier-protein] C-acyltransferase (decarboxylating) (EC 2.3.1.179, 2.3.1.41), encoded by GL538181_1_27 or GL538181_1_30 or GL538181_1_32 or GL538208_1_295.
- NADP + D-3-Hydroxyhexanoyl-[acp] <-> H+ + NADPH + 3-Oxohexanoyl-[acp] in the cytosol. (3R)-3-Hydroxyhexanoyl-[acyl-carrier-protein]:NADP+ oxidoreductase (EC 1.1.1.100), encoded by GL538181_1_30 or GL538208_1_295.
- H+ + NADH + (2E)-Dodecenoyl-[acp] -> NAD + Dodecanoyl-ACP in the cytosol. Dodecanoyl-[acyl-carrier protein]:malonyl-CoA C-acyltransferase(decarboxylating, oxoacyl- and enoyl-reducing) (EC 2.3.1.85, 2.3.1.86), encoded by GL538208_1_295.
- H+ + Dodecanoyl-ACP + Malonyl-acyl-carrierprotein- -> CO2 + 3-oxotetradecanoyl-acp + ACP in the cytosol. dodecanoyl-[acyl-carrier-protein]:malonyl-[acyl-carrier-protein] C-acyltransferase (decarboxylating) (EC 2.3.1.179, 2.3.1.41), encoded by GL538181_1_27 or GL538181_1_30 or GL538181_1_32 or GL538208_1_295.
- NADP + HMA <-> H+ + NADPH + 3-oxotetradecanoyl-acp in the cytosol. (3R)-3-Hydroxytetradecanoyl-[acyl-carrier-protein]:NADP+ oxidoreductase (EC 1.1.1.100), encoded by GL538181_1_30 or GL538208_1_295.
- H2O + Dodecanoyl-ACP -> H+ + ACP + ddca in the cytosol. Dodecanoyl-[acyl-carrier-protein] hydrolase (EC 3.1.2.21), encoded by GL538177_1_77 or GL538208_1_280 or GL538208_1_95.
- D-3-Hydroxyhexanoyl-[acp] <-> H2O + (2E)-Hexenoyl-[acp] in the cytosol. (3R)-3-Hydroxybutanoyl-[acyl-carrier-protein] hydro-lyase (EC 2.3.1.85, 2.3.1.86), encoded by GL538181_1_30 or GL538208_1_295.
- H+ + NADH + (2E)-Hexenoyl-[acp] -> NAD + Hexanoyl-ACP in the cytosol. Hexanoyl-[acyl-carrier protein]:malonyl-CoA C-acyltransferase(decarboxylating, oxoacyl- and enoyl-reducing) (EC 2.3.1.85, 2.3.1.86), encoded by GL538208_1_295.
- H+ + Hexanoyl-ACP + Malonyl-acyl-carrierprotein- -> CO2 + 3-oxooctanoyl-acp + ACP in the cytosol. hexanoyl-[acyl-carrier protein]:malonyl-[acyl-carrier-protein] C-acyltransferase (decarboxylating) (EC 2.3.1.179, 2.3.1.41), encoded by GL538181_1_27 or GL538181_1_30 or GL538181_1_32 or GL538208_1_295.
- NADP + (R)-3-Hydroxyoctanoyl-[acyl-carrier protein] <-> H+ + NADPH + 3-oxooctanoyl-acp in the cytosol. (3R)-3-Hydroxyoctanoyl-[acyl-carrier-protein]:NADP+ oxidoreductase (EC 1.1.1.100), encoded by GL538181_1_30 or GL538208_1_295.
- R-3-hydroxypalmitoyl-acyl-carrierprotein- <-> H2O + (2E)-Hexadecenoyl-[acp] in the cytosol. (3R)-3-Hydroxypalmitoyl-[acyl-carrier-protein] hydro-lyase (EC 2.3.1.85, 2.3.1.86), encoded by GL538181_1_30 or GL538208_1_295.
- H+ + NADH + (2E)-Hexadecenoyl-[acp] -> NAD + hexadecanoyl-acp in the cytosol. Hexadecanoyl-[acyl-carrier protein]:malonyl-CoA C-acyltransferase(decarboxylating, oxoacyl- and enoyl-reducing) (EC 2.3.1.85, 2.3.1.86), encoded by GL538208_1_295.
- (R)-3-Hydroxyoctanoyl-[acyl-carrier protein] -> H2O + (2E)-Octenoyl-[acp] in the cytosol. (3R)-3-Hydroxybutanoyl-[acyl-carrier-protein] hydro-lyase (EC 2.3.1.85, 2.3.1.86), encoded by GL538181_1_30 or GL538208_1_295.
- H+ + NADH + (2E)-Octenoyl-[acp] -> NAD + Octanoyl-ACP in the cytosol. Octanoyl-[acyl-carrier protein]:malonyl-CoA C-acyltransferase(decarboxylating, oxoacyl- and enoyl-reducing) (EC 2.3.1.85, 2.3.1.86), encoded by GL538208_1_295.
- H+ + Octanoyl-ACP + Malonyl-acyl-carrierprotein- -> CO2 + 3-oxodecanoyl-acp + ACP in the cytosol. Octanoyl-[acyl-carrier protein]:malonyl-[acyl-carrier-protein] C-acyltransferase (decarboxylating) (EC 2.3.1.179, 2.3.1.41), encoded by GL538181_1_27 or GL538181_1_30 or GL538181_1_32 or GL538208_1_295.
- H+ + NADPH + 3-oxodecanoyl-acp -> NADP + (R)-3-Hydroxydecanoyl-[acyl-carrier protein] in the cytosol. (3R)-3-Hydroxydecanoyl-[acyl-carrier-protein]:NADP+ oxidoreductase (EC 1.1.1.100), encoded by GL538181_1_30 or GL538208_1_295.
- (R)-3-Hydroxydecanoyl-[acyl-carrier protein] <-> H2O + (2E)-Decenoyl-[acp] in the cytosol. (3R)-3-Hydroxybutanoyl-[acyl-carrier-protein] hydro-lyase (EC 2.3.1.85, 2.3.1.86), encoded by GL538181_1_30 or GL538208_1_295.
- H+ + NADH + (2E)-Decenoyl-[acp] -> NAD + Decanoyl-ACP in the cytosol. Decanoyl-[acyl-carrier protein]:malonyl-CoA C-acyltransferase(decarboxylating, oxoacyl- and enoyl-reducing) (EC 2.3.1.85, 2.3.1.86), encoded by GL538208_1_295.
- H+ + Decanoyl-ACP + Malonyl-acyl-carrierprotein- -> CO2 + 3-oxododecanoyl-acp + ACP in the cytosol. Decanoyl-[acyl-carrier protein]:malonyl-[acyl-carrier-protein] C-acyltransferase (decarboxylating) (EC 2.3.1.179, 2.3.1.41), encoded by GL538181_1_27 or GL538181_1_30 or GL538181_1_32 or GL538208_1_295.
- NADP + D-3-Hydroxydodecanoyl-[acp] <-> H+ + NADPH + 3-oxododecanoyl-acp in the cytosol. (3R)-3-Hydroxydodecanoyl-[acyl-carrier-protein]:NADP+ oxidoreductase (EC 1.1.1.100), encoded by GL538181_1_30 or GL538208_1_295.
- H2O + Decanoyl-ACP -> H+ + ACP + Decanoate in the cytosol. fatty-acyl-ACP hydrolase (EC 3.1.2.14), no gene assigned.
- H2O + Octanoyl-ACP -> H+ + ACP + octanoate in the cytosol. fatty-acyl-ACP hydrolase (EC 3.1.2.14), no gene assigned.
- HMA <-> H2O + (2E)-Tetradecenoyl-[acp] in the cytosol. (3R)-3-Hydroxypalmitoyl-[acyl-carrier-protein] hydro-lyase (EC 2.3.1.85, 2.3.1.86), encoded by GL538181_1_30 or GL538208_1_295.
- H+ + NADH + (2E)-Tetradecenoyl-[acp] -> NAD + Myristoyl-ACP in the cytosol. Tetradecanoyl-[acyl-carrier protein]:malonyl-CoA C-acyltransferase(decarboxylating, oxoacyl- and enoyl-reducing) (EC 2.3.1.85, 2.3.1.86), encoded by GL538208_1_295.
- H+ + Myristoyl-ACP + Malonyl-acyl-carrierprotein- -> CO2 + 3-oxohexadecanoyl-acp + ACP in the cytosol. Tetradecanoyl-[acyl-carrier protein]:malonyl-[acyl-carrier-protein] C-acyltransferase (decarboxylating) (EC 2.3.1.179, 2.3.1.41), encoded by GL538181_1_27 or GL538181_1_30 or GL538181_1_32 or GL538208_1_295.
- NADP + R-3-hydroxypalmitoyl-acyl-carrierprotein- <-> H+ + NADPH + 3-oxohexadecanoyl-acp in the cytosol. (3R)-3-Hydroxypalmitoyl-[acyl-carrier-protein]:NADP+ oxidoreductase (EC 1.1.1.100), encoded by GL538181_1_30 or GL538208_1_295.
- H2O + Myristoyl-ACP -> H+ + ACP + Myristic acid in the cytosol. fatty-acyl-ACP hydrolase (EC 3.1.2.14), no gene assigned.
- NADP + (R)-3-Hydroxybutanoyl-[acyl-carrier protein] <-> H+ + NADPH + Acetoacetyl-ACP in the cytosol. (3R)-3-Hydroxybutanoyl-[acyl-carrier protein]:NADP+ oxidoreductase (EC 1.1.1.100), encoded by GL538181_1_30 or GL538208_1_295.
- H+ + Malonyl-acyl-carrierprotein- + Acetyl-ACP -> CO2 + Acetoacetyl-ACP + ACP in the cytosol. Acyl-[acyl-carrier-protein]:malonyl-[acyl-carrier-protein] C-acyltransferase (decarboxylating) (EC 2.3.1.179, 2.3.1.41), encoded by GL538181_1_27 or GL538181_1_30 or GL538181_1_32 or GL538208_1_295.
- H+ + NADPH + 4-methyl-3-oxo-hexanoyl-ACP <-> NADP + 4-methyl-3-hydroxy-hexanoyl-ACP in the cytosol. 4-methyl-3-oxo-hexanoyl-ACP:NADP+ oxidoreductase (EC 1.1.1.100), encoded by GL538181_1_30.
- H+ + NADPH + 6-methyl-3-oxo-octanoyl-ACP <-> NADP + 6-methyl-3-hydroxy-octanoyl-ACP in the cytosol. 6-methyl-3-oxo-octanoyl-ACP:NADP+ oxidoreductase (EC 1.1.1.100), encoded by GL538181_1_30.
- H+ + NADPH + 8-methyl-3-oxo-decanoyl-ACP <-> NADP + 8-methyl-3-hydroxy-decanoyl-ACP in the cytosol. 8-methyl-3-oxo-decanoyl-ACP:NADP+ oxidoreductase (EC 1.1.1.100), encoded by GL538181_1_30.
- H+ + NADPH + 10-methyl-3-oxo-dodecanoyl-ACP <-> NADP + 10-methyl-3-hydroxy-dodecanoyl-ACP in the cytosol. 10-methyl-3-oxo-dodecanoyl-ACP:NADP+ oxidoreductase (EC 1.1.1.100), encoded by GL538181_1_30.
- H+ + NADPH + 12-methyl-3-oxo-tetra-decanoyl-ACP <-> NADP + 12-methyl-3-hydroxy-tetra-decanoyl-ACP in the cytosol. 12-methyl-3-oxo-tetra-decanoyl-ACP:NADP+ oxidoreductase (EC 1.1.1.100), encoded by GL538181_1_30.
- H+ + NADPH + 14-methyl-3-oxo-hexa-decanoyl-ACP <-> NADP + 14-methyl-3-hydroxy-hexa-decanoyl-ACP in the cytosol. 14-methyl-3-oxo-hexa-decanoyl-ACP:NADP+ oxidoreductase (EC 1.1.1.100), encoded by GL538181_1_30.
- H+ + NADPH + 5-methyl-3-oxo-hexanoyl-ACP <-> NADP + 5-methyl-3-hydroxy-hexanoyl-ACP in the cytosol. 5-methyl-3-oxo-hexanoyl-ACP:NADP+ oxidoreductase (EC 1.1.1.100), encoded by GL538181_1_30.
- H+ + NADPH + 7-methyl-3-oxo-octanoyl-ACP <-> NADP + 7-methyl-3-hydroxy-octanoyl-ACP in the cytosol. 7-methyl-3-oxo-octanoyl-ACP:NADP+ oxidoreductase (EC 1.1.1.100), encoded by GL538181_1_30.
- H+ + NADPH + 9-methyl-3-oxo-decanoyl-ACP <-> NADP + 9-methyl-3-hydroxy-decanoyl-ACP in the cytosol. 9-methyl-3-oxo-decanoyl-ACP:NADP+ oxidoreductase (EC 1.1.1.100), encoded by GL538181_1_30.
- H+ + NADPH + 11-methyl-3-oxo-dodecanoyl-ACP <-> NADP + 11-methyl-3-hydroxy-dodecanoyl-ACP in the cytosol. 11-methyl-3-oxo-dodecanoyl-ACP:NADP+ oxidoreductase (EC 1.1.1.100), encoded by GL538181_1_30.
- H+ + NADPH + 13-methyl-3-oxo-tetra-decanoyl-ACP <-> NADP + 13-methyl-3-hydroxy-tetra-decanoyl-ACP in the cytosol. 13-methyl-3-oxo-tetra-decanoyl-ACP:NADP+ oxidoreductase (EC 1.1.1.100), encoded by GL538181_1_30.
- H+ + NADPH + 15-methyl-3-oxo-hexa-decanoyl-ACP <-> NADP + 15-methyl-3-hydroxy-hexa-decanoyl-ACP in the cytosol. 15-methyl-3-oxo-hexa-decanoyl-ACP:NADP+ oxidoreductase (EC 1.1.1.100), encoded by GL538181_1_30.
- H+ + NADPH + 4-methyl-3-oxo-pentanoyl-ACP <-> NADP + 4-methyl-3-hydroxy-pentanoyl-ACP in the cytosol. 4-methyl-3-oxo-pentanoyl-ACP:NADP+ oxidoreductase (EC 1.1.1.100), encoded by GL538181_1_30.
- H+ + NADPH + 6-methyl-3-oxo-heptanoyl-ACP <-> NADP + 6-methyl-3-hydroxy-heptanoyl-ACP in the cytosol. 6-methyl-3-oxo-heptanoyl-ACP:NADP+ oxidoreductase (EC 1.1.1.100), encoded by GL538181_1_30.
- H+ + NADPH + 8-methyl-3-oxo-nonanoyl-ACP <-> NADP + 8-methyl-3-hydroxy-nonanoyl-ACP in the cytosol. 8-methyl-3-oxo-nonanoyl-ACP:NADP+ oxidoreductase (EC 1.1.1.100), encoded by GL538181_1_30.
- H+ + NADPH + 10-methyl-3-oxo-undecanoyl-ACP <-> NADP + 10-methyl-3-hydroxy-undecanoyl-ACP in the cytosol. 10-methyl-3-oxo-undecanoyl-ACP:NADP+ oxidoreductase (EC 1.1.1.100), encoded by GL538181_1_30.
- H+ + NADPH + 12-methyl-3-oxo-tridecanoyl-ACP <-> NADP + 12-methyl-3-hydroxy-tridecanoyl-ACP in the cytosol. 12-methyl-3-oxo-tridecanoyl-ACP:NADP+ oxidoreductase (EC 1.1.1.100), encoded by GL538181_1_30.
- H+ + NADPH + 14-methyl-3-oxo-pentadecanoyl-ACP <-> NADP + 14-methyl-3-hydroxy-pentadecanoyl-ACP in the cytosol. 14-methyl-3-oxo-pentadecanoyl-ACP:NADP+ oxidoreductase (EC 1.1.1.100), encoded by GL538181_1_30.
- H+ + NADPH + 3-Oxooctodecanoyl-ACP <-> NADP + 3-Hydroxyoctodecanoyl-ACP in the cytosol. 3-Hydroxyoctodecanoyl-ACP:NADP+ oxidoreductase (EC 1.1.1.100), encoded by GL538181_1_30.
- H+ + Malonyl-acyl-carrierprotein- + cis-dec-3-enoyl-[acyl-carrier protein] -> CO2 + ACP + 3-oxo-cis-dodec-5-enoyl-[acyl-carrier protein] in the cytosol. 3-oxoacyl-[acyl-carrier-protein] synthase (n-C12:1) (EC 2.3.1.179, 2.3.1.41), encoded by GL538181_1_27.
- H+ + NADPH + 3-oxo-cis-dodec-5-enoyl-[acyl-carrier protein] <-> NADP + (R)-3-hydroxy-cis-dodec-5-enoyl-[acyl-carrier protein] in the cytosol. 3-oxoacyl-[acyl-carrier-protein] reductase (n-C12:1) (EC 1.1.1.100), encoded by GL538181_1_30.
- H+ + Malonyl-acyl-carrierprotein- + cis-dodec-5-enoyl-[acyl-carrier protein] -> CO2 + ACP + 3-oxo-cis-myristol-7-eoyl-[acyl-carrier protein] in the cytosol. 3-oxoacyl-[acyl-carrier-protein] synthase (n-C14:1) (EC 2.3.1.179, 2.3.1.41), encoded by GL538181_1_27.
- H+ + NADPH + 3-oxo-cis-myristol-7-eoyl-[acyl-carrier protein] <-> NADP + (R)-3-hydroxy-cis-myristol-7-eoyl-[acyl-carrier protein] in the cytosol. 3-oxoacyl-[acyl-carrier-protein] reductase (n-C14:1) (EC 1.1.1.100), encoded by GL538181_1_30.
- H+ + Malonyl-acyl-carrierprotein- + Tetradecenoyl-ACP -> CO2 + ACP + 3-oxo-cis-palm-9-eoyl-[acyl-carrier protein] in the cytosol. 3-oxoacyl-[acyl-carrier-protein] synthase (n-C16:1) (EC 2.3.1.179, 2.3.1.41), encoded by GL538181_1_27.
- H+ + NADPH + 3-oxo-cis-palm-9-eoyl-[acyl-carrier protein] <-> NADP + (R)-3-hydroxy-cis-palm-9-eoyl-[acyl-carrier protein] in the cytosol. 3-oxoacyl-[acyl-carrier-protein] reductase (n-C16:1) (EC 1.1.1.100), encoded by GL538181_1_30.
- H+ + Malonyl-acyl-carrierprotein- + Palmitoyl-ACP -> CO2 + ACP + 3-Oxooctadecanoyl-[acyl-carrier protein] in the cytosol. 3-oxoacyl-[acyl-carrier-protein] synthase (n-C18:0) (EC 2.3.1.179, 2.3.1.41), encoded by GL538181_1_27.
- H+ + NADPH + 3-Oxooctadecanoyl-[acyl-carrier protein] <-> NADP + R-3-Hydroxyoctadecanoyl-acyl-carrierprotein- in the cytosol. 3-oxoacyl-[acyl-carrier-protein] reductase (n-C18:0) (EC 1.1.1.100), encoded by GL538181_1_30.
- H+ + Malonyl-acyl-carrierprotein- + Hexadecenoyl-ACP -> CO2 + ACP + 3-oxo-cis-vacc-11-enoyl-[acyl-carrier protein] in the cytosol. 3-oxoacyl-[acyl-carrier-protein] synthase (n-C18:1) (EC 2.3.1.179, 2.3.1.41), encoded by GL538181_1_27.
- H+ + NADPH + 3-oxo-cis-vacc-11-enoyl-[acyl-carrier protein] <-> NADP + (R)-3-hydroxy-cis-vacc-11-enoyl-[acyl-carrier protein] in the cytosol. 3-oxoacyl-[acyl-carrier-protein] reductase (n-C18:1) (EC 1.1.1.100), encoded by GL538181_1_30.
- H2O + Octadecanoyl-ACP -> H+ + ACP + ocdca in the cytosol. fatty-acyl-ACP hydrolase (EC 3.1.2.14), no gene assigned.
- 12 H+ + 8 NADPH + 4 Malonyl-acyl-carrierprotein- + Iso-C6:0 ACP -> 4 H2O + 4 CO2 + 8 NADP + 4 ACP + Iso-C14:0 ACP in the cytosol. b-ketoacyl synthetase (Iso-C14:0) (EC 2.3.1.179, 2.3.1.41), encoded by GL538181_1_27.
- 12 H+ + 8 NADPH + 4 Malonyl-acyl-carrierprotein- + Iso-C7:0 ACP -> 4 H2O + 4 CO2 + 8 NADP + 4 ACP + iso-C15:0 ACP in the cytosol. b-ketoacyl synthetase (Iso-C15:0) (EC 2.3.1.179, 2.3.1.41), encoded by GL538181_1_27.
- 15 H+ + 10 NADPH + 5 Malonyl-acyl-carrierprotein- + Fatty Acid (n-C5:0 ACP) -> 5 H2O + 5 CO2 + 10 NADP + 5 ACP + pentadecanoyl-ACP (n-C15:0ACP) in the cytosol. b-ketoacyl synthetase (C15:0) (EC 2.3.1.179, 2.3.1.41), encoded by GL538181_1_27.
- 15 H+ + 10 NADPH + 5 Malonyl-acyl-carrierprotein- + Iso-C6:0 ACP -> 5 H2O + 5 CO2 + 10 NADP + 5 ACP + Iso-C16:0 ACP in the cytosol. b-ketoacyl synthetase (Iso-C16:0) (EC 2.3.1.179, 2.3.1.41), encoded by GL538181_1_27.
- 18 H+ + 12 NADPH + 6 Malonyl-acyl-carrierprotein- + Fatty Acid (n-C5:0 ACP) -> 6 H2O + 6 CO2 + 12 NADP + 6 ACP + heptadecanoyl-ACP (n-C17:0ACP) in the cytosol. b-ketoacyl synthetase (C17:0) (EC 2.3.1.179, 2.3.1.41), encoded by GL538181_1_27.
- H2O + Stearoyl-[acyl-carrier protein] -> H+ + ACP + ocdca in the cytosol. RXN-9548 (EC 3.1.2.14), no gene assigned.

Genes: GL538208_1_295, GL538181_1_30, GL538181_1_27, GL538181_1_32, GL538177_1_77, GL538208_1_280, GL538208_1_95